urea cycle in an organism or community that the file does not name
Subsystem of BT (cumbof/muODE), a genome-scale metabolic model of an organism or community that the file does not name. It holds 4 reactions and 5 genes.

reaction | equation | compartment | EC | gene rule | PMID
Carbon-dioxide:ammonia ligase (ADP-forming,carbamate-phosphorylating) | CO2 + H2O + 2 ATP + NH3 -> 3 H+ + 2 ADP + Phosphate + Carbamoylphosphate | cytosol | 6.3.4.16 | CP092641_1_1762 or CP092641_1_3264 | -
L-Citrulline:L-aspartate ligase (AMP-forming) | ATP + L-Aspartate + Citrulline -> 2 H+ + AMP + PPi + L-Argininosuccinate | cytosol | 6.3.4.5 | CP092641_1_1654 | -
2-(Nomega-L-arginino)succinate arginine-lyase (fumarate-forming) | L-Argininosuccinate <-> Fumarate + L-Arginine | cytosol | 4.3.2.1 | CP092641_1_1620 | -
rxn07456 | 2 ATP + H2CO3 + NH3 -> 2 H+ + 2 ADP + Phosphate + Carbamoylphosphate | cytosol | 6.3.5.5 | (CP092641_1_1762 or CP092641_1_3264) and CP092641_1_3263 | -